One subsystem of 1124 (emmaatlls/git_repository_emma), a genome-scale metabolic model of an organism or community that the file does not name: 3 reactions and 2 genes.
The model file names no subsystems; reactions are grouped by the subsystem or pathway that their identifiers have in BiGG, VMH, KEGG or MetaCyc, so a group may be only a fragment of its pathway.

1. DACL
   4-aminobenzoate-glutamate + H2O + H+ ⇌ 4-Aminobenzoate + D-Glutamate  (cytosol)

2. Dihydropteroate synthase
   2 Amino 4 hydroxy 6 hydroxymethyl 7 8 dihydropteridine + 4-Aminobenzoate → Dihydropteroate + H2O  (cytosol)
   Genes: NDLJNA_00356
   MetaNetX MNXR142732

3. Dihydroneopterin aldolase
   Dihydroneopterin → 2 Amino 4 hydroxy 6 hydroxymethyl 7 8 dihydropteridine + Glycolaldehyde  (cytosol)
   Genes: NDLJNA_02263
   MetaNetX MNXR138235

Subsystem: Folate biosynthesis